Dioxin degradation in Corynebacterium pseudotuberculosis (strain FRC41)
Subsystem of Path2Models BMID000000140780, a genome-scale metabolic model of Corynebacterium pseudotuberculosis (strain FRC41). It holds 1 reaction.
The model assigns no subsystems; reactions are grouped by the KEGG pathway of their KEGG reaction, so a group may be only a fragment of its pathway. Arrows are two-way because the pipeline did not curate directions.

- H(+) + NADH(2-) + acetyl-CoA(4-) <=> CoA + acetaldehyde + NAD(+) in the intracellular. acetaldehyde:NAD+ oxidoreductase (CoA-acetylating) (EC 1.2.1.10), no gene assigned.